Cardiolipin Biosynthesis CL(i-13:0/i-20:0/i-15:0/i-17:0) (SMP0059677, PW060617)

Organism: Homo sapiens
Category: Disease

Description
Cardiolipin (CL) is an important component of the inner mitochondrial membrane where it constitutes about 20% of the total lipid composition. It is essential for the optimal function of numerous enzymes that are involved in mitochondrial energy metabolism. (Wikipedia) Cardiolipin biosynthesis occurs mainly in the mitochondria, but there also exists an alternative synthesis route for CDP-diacylglycerol that takes place in the endoplasmic reticulum. This second route may supplement this pathway. All membrane-localized enzymes are coloured dark green in the image. First, dihydroxyacetone phosphate (or glycerone phosphate) from glycolysis is used by the cytosolic enzyme glycerol-3-phosphate dehydrogenase [NAD(+)] to synthesize sn-glycerol 3-phosphate. Second, the mitochondrial outer membrane enzyme glycerol-3-phosphate acyltransferase esterifies an acyl-group to the sn-1 position of sn-glycerol 3-phosphate to form 1-acyl-sn-glycerol 3-phosphate (lysophosphatidic acid or LPA). Third, the enzyme 1-acyl-sn-glycerol-3-phosphate acyltransferase converts LPA into phosphatidic acid (PA or 1,2-diacyl-sn-glycerol 3-phosphate) by esterifying an acyl-group to the sn-2 position of the glycerol backbone. PA is then transferred to the inner mitochondrial membrane to continue cardiolipin synthesis. Fourth, magnesium-dependent phosphatidate cytidylyltransferase catalyzes the conversion of PA into CDP-diacylglycerol. Fifth, CDP-diacylglycerol--glycerol-3-phosphate 3-phosphatidyltransferase synthesizes phosphatidylglycerophosphate (PGP). Sixth, phosphatidylglycerophosphatase and protein-tyrosine phosphatase dephosphorylates PGP to form phosphatidylglycerol (PG). Last, cardiolipin synthase catalyzes the synthesis of cardiolipin by transferring a phosphatidyl group from a second CDP-diacylglycerol to PG. It requires a divalent metal cation cofactor. Newly synthesized cardiolipins undergo remodeling, a process carried out by the enzyme tafazzin. A mutated tafazzin gene disrupts this post-synthetic remodeling and causes Barth syndrome (BTHS), an X-linked human disease (PMID: 16973164). BTHS patients seem to lack acyl specificity and consequently, many potential cardiolipin species can exist (PMID: 16226238).

Reactions and transport
1. NADH + Dihydroxyacetone phosphate + Hydrogen Ion => NAD + Glycerol 3-phosphate; catalysed by Glycerol-3-phosphate dehydrogenase [NAD(+)], cytoplasmic (GPD1)
2. Isotridecanoyl-CoA + Glycerol 3-phosphate => Coenzyme A + LPA(i-13:0/0:0); catalysed by Glycerol-3-phosphate acyltransferase 1, mitochondrial (GPAM)
3. LPA(i-13:0/0:0) + Isoeicosanoyl-CoA => Coenzyme A + PA(i-13:0/i-20:0); catalysed by 1-acyl-sn-glycerol-3-phosphate acyltransferase epsilon (AGPAT5)
4. Cytidine triphosphate + PA(i-13:0/i-20:0) => CDP-DG(i-13:0/i-20:0) + Pyrophosphate; catalysed by Phosphatidate cytidylyltransferase 2 (CDS2); EC 2.7.7.41
5. CDP-DG(i-13:0/i-20:0) + Glycerol 3-phosphate => Cytidine monophosphate + PGP(i-13:0/i-20:0); catalysed by CDP-diacylglycerol--glycerol-3-phosphate 3-phosphatidyltransferase, mitochondrial (PGS1); EC 2.7.8.5
6. Water + PGP(i-13:0/i-20:0) => PG(i-13:0/i-20:0) + Phosphate; catalysed by Phosphatidylglycerophosphatase and protein-tyrosine phosphatase 1 (PTPMT1)
7. CDP-DG(i-15:0/i-17:0) + PG(i-13:0/i-20:0) => Cytidine monophosphate + CL(i-13:0/i-20:0/i-15:0/i-17:0); catalysed by Cardiolipin synthase (CRLS1)

Linked pathways
Glycolysis via Dihydroxyacetone phosphate

Proteins
Phosphatidate cytidylyltransferase 2 (CDS2, O95674); Cardiolipin synthase (CRLS1, Q9UJA2); CDP-diacylglycerol--glycerol-3-phosphate 3-phosphatidyltransferase, mitochondrial (PGS1, Q32NB8); Glycerol-3-phosphate acyltransferase 1, mitochondrial (GPAM, Q9HCL2); Glycerol-3-phosphate dehydrogenase [NAD(+)], cytoplasmic (GPD1, P21695); Phosphatidylglycerophosphatase and protein-tyrosine phosphatase 1 (PTPMT1, Q8WUK0); 1-acyl-sn-glycerol-3-phosphate acyltransferase epsilon (AGPAT5, Q9NUQ2)

Metabolites
CDP-DG(i-13:0/i-20:0); CDP-DG(i-15:0/i-17:0); CL(i-13:0/i-20:0/i-15:0/i-17:0); Coenzyme A; Cytidine monophosphate; Cytidine triphosphate; Dihydroxyacetone phosphate; Glycerol 3-phosphate; Hydrogen Ion; Isoeicosanoyl-CoA; Isotridecanoyl-CoA; LPA(i-13:0/0:0); NAD; NADH; PA(i-13:0/i-20:0); PG(i-13:0/i-20:0); PGP(i-13:0/i-20:0); Phosphate; Pyrophosphate; Water

References
PMID 16678169, PMID 21173190, PMID 22409430, PMID 18238778, PMID 16460752, PMID 24549054, PMID 7772607, PMID 14702039, PMID 17974005